One subsystem of AGORA2 Streptococcus pneumoniae gamPNI0373, a genome-scale metabolic model of Streptococcus pneumoniae gamPNI0373, version 2.01: 11 reactions and 1 gene.

1. adenosylcobyric acid synthase (glutamine-hydrolysing), EC 6.3.5.10
   Adenosyl cobyrinate diamide + 4 ATP + 4 L-glutamine + 4 H2O -> adenosyl-cobyric acid + 4 ADP + 4 L-glutamate + 4 H+ + 4 phosphate  (cytosol)
   Genes: 697283.3.1555.peg
   MetaNetX MNXR81554

2. Cobinamide adenyltransferase, EC 2.5.1.17
   ATP + Cobinamide + H+ <-> Adenosyl cobinamide + triphosphate(5-)  (cytosol)
   MetaNetX MNXR81868

3. Adenosyl cobinamide kinase, EC 2.7.1.156
   Adenosyl cobinamide + ATP -> Adenosyl cobinamide phosphate + ADP + H+  (cytosol)
   MetaNetX MNXR81559

4. Adenosyl cobinamide phosphate guanyltransferase, EC 2.7.1.156
   Adenosyl cobinamide phosphate + GTP + H+ -> Adenosine-GDP-cobinamide + Diphosphate  (cytosol)
   MetaNetX MNXR356

5. Adenosylcobalamin 5-phosphate synthase, EC 3.1.3.73
   Adenosine-GDP-cobinamide + N1-(alpha-D-ribosyl)-5,6-dimethylbenzimidazole -> Adenosylcobalamin + GMP + H+  (cytosol)
   MetaNetX MNXR81563

6. Oxygen Independent coproporphyrinogen-III oxidase, EC 1.3.99.22
   2 S-Adenosyl-L-methionine + Coproporphyrinogen III -> 2 CO2 + 2 5-Deoxyadenosine + 2 L-methionine + Protoporphyrinogen IX  (cytosol)
   MetaNetX MNXR1273

7. protoporphyrinogen oxidase (anaerobic), EC 1.3.3.4
   3 Fumarate + Protoporphyrinogen IX -> Protoporphyrin + 3 Succinate  (cytosol)
   MetaNetX MNXR69778

8. alpha-ribazole 5-phosphate phosphatase, EC 3.1.3.-
   N1-(5-Phospho-alpha-D-ribosyl)-5,6-dimethylbenzimidazole + H2O -> phosphate + N1-(alpha-D-ribosyl)-5,6-dimethylbenzimidazole  (cytosol)
   MetaNetX MNXR4671

9. uroporphyrinogen methyltransferase, EC 2.1.1.107
   2 S-Adenosyl-L-methionine + Uroporphyrinogen III -> 2 S-Adenosyl-L-homocysteine + dihydrosirohydrochlorin + H+  (cytosol)
   MetaNetX MNXR5286

10. sirohydrochlorin dehydrogenase (NAD), EC 1.3.1.76, 2.1.1.107
   dihydrosirohydrochlorin + NAD+ -> H+ + NADH + sirohydrochlorin  (cytosol)
   MetaNetX MNXR69898

11. sirohydrochlorin ferrochelatase, EC 2.1.1.107, 1.3.1.76, 4.99.1.4
   Fe2+ + sirohydrochlorin -> 3 H+ + Siroheme  (cytosol)
   MetaNetX MNXR69900

Subsystem: Vitamin B12 metabolism